One subsystem of Automatically generated from KEGG database (SysBioChalmers/RAVEN), a genome-scale metabolic model of an organism or community that the file does not name: 39 reactions.

reaction | equation | compartment | EC | gene rule | PMID
ATP:L-aspartate 4-phosphotransferase | ATP + L-Aspartate ⇌ ADP + 4-Phospho-L-aspartate | several | 2.7.2.4 | - | -
L-aspartate-4-semialdehyde:NADP+ oxidoreductase (phosphorylating) | NADP + Phosphate + L-Aspartate4-semialdehyde ⇌ NADPH + H+ + 4-Phospho-L-aspartate | several | 1.2.1.11 | - | -
N6-(L-1,3-dicarboxypropyl)-L-lysine:NAD+ oxidoreductase (L-lysine-forming) | H2O + NAD + Saccharopine ⇌ NADH + 2-Oxoglutarate + L-Lysine + H+ | several | 1.5.1.7 | - | -
acetyl-CoA:2-oxoglutarate C-acetyltransferase (thioester-hydrolysing, carboxymethyl forming) | H2O + Acetyl-CoA + 2-Oxoglutarate ⇌ CoA + Homocitrate | several | 2.3.3.14 | - | -
(R)-2-hydroxybutane-1,2,4-tricarboxylate hydro-lyase | Homocitrate ⇌ H2O + cis-Homoaconitate | several | 4.2.1.114, 4.2.1.- | - | -
homoisocitrate hydro-lyase | Homoisocitrate ⇌ H2O + cis-Homoaconitate | several | 4.2.1.36, 4.2.1.114 | - | -
L-2-aminoadipate:2-oxoglutarate aminotransferase | 2-Oxoglutarate + L-2-Aminoadipate ⇌ L-Glutamate + 2-Oxoadipate | several | 2.6.1.39 | - | -
N6-(L-1,3-dicarboxypropyl)-L-lysine:NADP+ oxidoreductase | H2O + NADP + Saccharopine ⇌ NADPH + L-Glutamate + H+ + Allysine | several | 1.5.1.10 | - | -
Acetyl-L,L-diaminopimelate aminotransferase | 2-Oxoglutarate + N-acetyl-LL-2,6-diaminopimelate ⇌ L-Glutamate + L-2-Acetamido-6-oxopimelate | several | 2.6.1.- | - | -
N-succinyl-L-2,6-diaminoheptanedioate:2-oxoglutarate amino-transferase | 2-Oxoglutarate + N-Succinyl-L-2,6-diaminopimelate ⇌ L-Glutamate + N-Succinyl-L-2-amino-6-oxopimelate | several | 2.6.1.17 | - | -
LL-2,6-diaminoheptanedioate:2-oxoglutarate aminotransferase | 2-Oxoglutarate + LL-2,6-Diaminopimelate ⇌ H2O + L-Glutamate + tetrahydrodipicolinate | several | 2.6.1.83 | - | -
LysW-gamma-L-lysine:2-oxoglutarate 6-aminotransferase | L-Glutamate + C-terminal-L-glutamyl-gamma-L-alpha-aminoadipate semialdehyde(2-) ⇌ 2-Oxoglutarate + C-terminal-gamma-L-glutamyl-L-lysine group | several | 2.6.1.118 | - | -
LysW-gamma-L-lysine amidohydrolase | H2O + C-terminal-gamma-L-glutamyl-L-lysine group ⇌ L-Lysine + C-terminal L-glutamo group(2-) | several | 3.5.1.130 | - | -
meso-2,6-diaminoheptanedioate carboxy-lyase (L-lysine-forming) | meso-2,6-Diaminopimelate ⇌ CO2 + L-Lysine | several | 4.1.1.20 | - | -
L-lysine carboxy-aminomethylmutase | L-Lysine ⇌ (2R,3R)-2,5-diammonio-3-methylpentanoate | several | 5.4.99.58 | - | -
R10011 | ATP + L-Lysine + (2R,3R)-2,5-diammonio-3-methylpentanoate ⇌ Products of ATP breakdown + (2R,3R)-3-Methylornithinyl-N6-lysine | several | 6.3.2.59 | - | -
R10012 | H2O + NAD + (2R,3R)-3-Methylornithinyl-N6-lysine ⇌ NADH + NH3 + H+ + (2R,3R)-3-methylglutamyl-5-semialdehyde-N6-lysine | several | 1.4.1.- | - | -
L-pyrrolysine synthase | (2R,3R)-3-methylglutamyl-5-semialdehyde-N6-lysine ⇌ H2O + Pyrrolysine | several | - | - | -
LysW:L-2-aminoadipate ligase (ADP-forming); | ATP + L-2-Aminoadipate + C-terminal L-glutamo group(2-) ⇌ ADP + Phosphate + C-terminal-L-glutamyl-gamma-L-alpha-aminoadipate(3-) | several | 6.3.2.43 | - | -
ATP:LysW-gamma-L-alpha-aminoadipate 6-phosphotransferase | ATP + C-terminal-L-glutamyl-gamma-L-alpha-aminoadipate(3-) ⇌ ADP + C-terminal-L-glutamyl-gamma-L-alpha-aminoadipate 6-phosphate(4-) | several | 2.7.2.17 | - | -
LysW-gamma-L-alpha-aminoadipate 6-semialdehyde:NADP+ 6-oxidoreductase (phosphorylating) | NADPH + H+ + C-terminal-L-glutamyl-gamma-L-alpha-aminoadipate 6-phosphate(4-) ⇌ NADP + Phosphate + C-terminal-L-glutamyl-gamma-L-alpha-aminoadipate semialdehyde(2-) | several | 1.2.1.103 | - | -
2,3,4,5-tetrahydrodipicolinate:NAD+ 4-oxidoreductase | H2O + NAD + tetrahydrodipicolinate ⇌ NADH + H+ + (2S,4S)-4-Hydroxy-2,3,4,5-tetrahydrodipicolinate | several | 1.17.1.8 | - | -
2,3,4,5-tetrahydrodipicolinate:NADP+ 4-oxidoreductase | H2O + NADP + tetrahydrodipicolinate ⇌ NADPH + H+ + (2S,4S)-4-Hydroxy-2,3,4,5-tetrahydrodipicolinate | several | 1.17.1.8 | - | -
L-aspartate-4-semialdehyde hydro-lyase [adding pyruvate and cyclizing; (2S,4S)-4-hydroxy-2,3,4,5-tetrahydrodipicolinate-forming] | Pyruvate + L-Aspartate4-semialdehyde ⇌ H2O + (2S,4S)-4-Hydroxy-2,3,4,5-tetrahydrodipicolinate | several | 4.3.3.7 | - | -
rxn03012 | L-2-Amino-6-oxopimelate ⇌ H2O + tetrahydrodipicolinate | several | - | - | -
acetyl-CoA:L-2,3,4,5-tetrahydrodipicolinate N2-acetyltransferase | H2O + Acetyl-CoA + tetrahydrodipicolinate ⇌ CoA + L-2-Acetamido-6-oxopimelate | several | 2.3.1.89, 2.3.1.- | - | -
succinyl-CoA:2,3,4,5-tetrahydropyridine-2,6-dicarboxylate N-succinyltransferase | H2O + Succinyl-CoA + tetrahydrodipicolinate ⇌ CoA + N-Succinyl-L-2-amino-6-oxopimelate | several | 2.3.1.117 | - | -
L-2-aminoadipate-6-semialdehyde:NADP+ 6-oxidoreductase | NADPH + H+ + Aminoadip.-S ⇌ NADP + Allysine + Holo-Lys2 | several | 1.2.1.95 | - | -
L-2-aminoadipate-6-semialdehyde:NADP+ 6-oxidoreductase | alpha-Aminoadipoyl-C6-AMP + Holo-Lys2 ⇌ AMP + Aminoadip.-S | several | 1.2.1.95 | - | -
(1R,2S)-1-hydroxybutane-1,2,4-tricarboxylate:NAD+ oxidoreductase (decarboxylating); | NAD + Homoisocitrate ⇌ NADH + CO2 + H+ + 2-Oxoadipate | several | 1.1.1.87, 1.1.1.286 | - | -
L-homoserine:NAD+ oxidoreductase | NAD + L-Homoserine ⇌ NADH + H+ + L-Aspartate4-semialdehyde | several | 1.1.1.3 | - | -
L-homoserine:NADP+ oxidoreductase | NADP + L-Homoserine ⇌ NADPH + H+ + L-Aspartate4-semialdehyde | several | 1.1.1.3 | - | -
N6-acetyl-LL-2,6-diaminoheptanedioate amidohydrolase | H2O + N-acetyl-LL-2,6-diaminopimelate ⇌ Acetate + LL-2,6-Diaminopimelate | several | 3.5.1.47 | - | -
N-succinyl-LL-2,6-diaminoheptanedioate amidohydrolase | H2O + N-Succinyl-L-2,6-diaminopimelate ⇌ Succinate + LL-2,6-Diaminopimelate | several | 3.5.1.18 | - | -
LL-2,6-diaminoheptanedioate 2-epimerase | LL-2,6-Diaminopimelate ⇌ meso-2,6-Diaminopimelate | several | 5.1.1.7 | - | -
meso-2,6-diaminoheptanedioate:NADP+ oxidoreductase (deaminating) | H2O + NADP + meso-2,6-Diaminopimelate ⇌ NADPH + NH3 + H+ + L-2-Amino-6-oxopimelate | several | 1.4.1.16 | - | -
UDP-N-acetylmuramoyl-L-alanyl-D-glutamate:(L)-meso-2,6-diaminoheptanedioate gamma-ligase (ADP-forming); | ATP + meso-2,6-Diaminopimelate + UDP-N-acetylmuramoyl-L-alanyl-D-glutamate ⇌ ADP + Phosphate + UDP-N-acetylmuramoyl-L-alanyl-D-gamma-glutamyl-meso-2-6-diaminopimelate | several | 6.3.2.13 | - | -
UDP-N-acetylmuramoyl-L-alanyl-D-glutamyl-meso-2,6-diaminoheptanedioate:D-alanyl-D-alanine ligase (ADP-forming) | ATP + Ala-Ala + UDP-N-acetylmuramoyl-L-alanyl-D-gamma-glutamyl-meso-2-6-diaminopimelate ⇌ ADP + Phosphate + UDP-N-acetylmuramoyl-L-Ala-D-gamma-Glu-6-carboxy-L-Lys-(D-Ala)2 | several | 6.3.2.10 | - | -
L-2-aminoadipate-6-semialdehyde:NADP+ 6-oxidoreductase; | ATP + L-2-Aminoadipate ⇌ PPi + alpha-Aminoadipoyl-C6-AMP | several | 1.2.1.95 | - | -

Subsystem: Lysine biosynthesis